A KEGG organism pathway
Organism: Bacillus amyloliquefaciens DSM 7 (Prokaryotes > Bacteria > Bacilli > Bacillus)
The steps and any description are KEGG's general ones. This genome's genes are matched to them by orthology.

Reactions:
* L-Selenocysteine => L-Alanine + Hydrogen selenide. L-Selenocysteine + Reduced acceptor <=> Hydrogen selenide + L-Alanine + Acceptor (R03599, EC 4.4.1.16). Catalysed by cysteine desulfurase / selenocysteine lyase: sufS (BAMF_3108).
* Selenate => Adenylyl selenate. ATP + Selenate <=> Diphosphate + Adenylyl selenate (R04929, EC 2.7.7.4). Catalysed by sulfate adenylyltransferase: sat (BAMF_1630).
* L-Selenocysteine => L-Selenocystathionine. O-Phosphorylhomoserine + L-Selenocysteine <=> L-Selenocystathionine + Orthophosphate (R04944, EC 2.5.1.48). Catalysed by cystathionine gamma-synthase: metI (BAMF_1266).
* L-Selenocystathionine => Selenohomocysteine. L-Selenocystathionine + H2O <=> Selenohomocysteine + Ammonia + Pyruvate (R04941, EC 4.4.1.13). Catalysed by cysteine-S-conjugate beta-lyase: metC (BAMF_1267); cysteine-S-conjugate beta-lyase: patB (BAMF_2944).
* Selenohomocysteine => L-Selenomethionine. Selenohomocysteine + 5-Methyltetrahydropteroyltri-L-glutamate <=> L-Selenomethionine + Tetrahydropteroyltri-L-glutamate (R09365, EC 2.1.1.13, 2.1.1.14). Catalysed by 5-methyltetrahydropteroyltriglutamate--homocysteine methyltransferase: metE (BAMF_1407); methionine synthase / methylenetetrahydrofolate reductase (NADH): yitJ (BAMF_1175).
* L-Selenomethionine => Selenomethionyl-tRNA(Met). ATP + L-Selenomethionine + tRNA(Met) <=> AMP + Diphosphate + Selenomethionyl-tRNA(Met) (R04773, EC 6.1.1.10). Catalysed by methionyl-tRNA synthetase: metS (BAMF_0038).
* L-Selenocysteine => L-Selenocystathionine. O-Succinyl-L-homoserine + L-Selenocysteine <=> L-Selenocystathionine + Succinate (R04946, EC 2.5.1.48). Catalysed by cystathionine gamma-synthase: metI.
* Selenite => Hydrogen selenide. Hydrogen selenide + 3 NADP+ + 3 H2O <=> Selenite + 3 NADPH + 5 H+ (R03596, EC 1.8.1.9). Catalysed by thioredoxin reductase (NADPH): trxB (BAMF_3326).
* Methylselenic acid => Methaneselenol. 2 NADPH + 2 H+ + Methylselenic acid <=> 2 NADP+ + 2 H2O + Methaneselenol (R09372, EC 1.8.1.9). Catalysed by thioredoxin reductase (NADPH): trxB.

Name of this pathway: Selenocompound metabolism - Bacillus amyloliquefaciens DSM 7
KEGG pathway bao00450
Class: Metabolism > Metabolism of other amino acids
